Pathway: Fatty acid metabolism - Burkholderia sp. MS389
KEGG pathway burm01212
Organism: Burkholderia sp. MS389 (Prokaryotes > Bacteria > Betaproteobacteria > Burkholderia)
Projected from a reference pathway through KEGG orthologs, so not all of it need apply to this organism.
Only part of this genome's gene assignments is listed here.
Class: Pathway map

Fatty acid biosynthesis, elongation (module M00083, complete in this genome):
1) Acetyl-[acyl-carrier protein] + Malonyl-[acyl-carrier protein] => Acetoacetyl-[acp]. Acetyl-[acyl-carrier protein] + Malonyl-[acyl-carrier protein] <=> Acetoacetyl-[acp] + CO2 + Acyl-carrier protein (R04355, EC 2.3.1.179, 2.3.1.41). Catalysed by 3-oxoacyl-[acyl-carrier-protein] synthase I: GJG85_07115, GJG85_10970, GJG85_10990, GJG85_14675; 3-oxoacyl-[acyl-carrier-protein] synthase II: fabF (GJG85_05585), GJG85_10975.
2) Acetoacetyl-[acp] => (3R)-3-Hydroxybutanoyl-[acyl-carrier protein]. (3R)-3-Hydroxybutanoyl-[acyl-carrier protein] + NADP+ <=> Acetoacetyl-[acp] + NADPH + H+ (R04533, EC 1.1.1.100). Catalysed by 3-oxoacyl-[acyl-carrier protein] reductase: fabG (GJG85_05575), GJG85_07110, fabG (GJG85_10980), GJG85_12210, GJG85_12630, GJG85_12810, GJG85_13230, fabG (GJG85_14635), GJG85_20965, GJG85_27365, GJG85_29450, GJG85_29510, GJG85_29690.
3) (3R)-3-Hydroxybutanoyl-[acyl-carrier protein] => But-2-enoyl-[acyl-carrier protein]. (3R)-3-Hydroxybutanoyl-[acyl-carrier protein] <=> But-2-enoyl-[acyl-carrier protein] + H2O (R04428, EC 4.2.1.59). Catalysed by 3-hydroxyacyl-[acyl-carrier-protein] dehydratase: fabZ (GJG85_10590).
4) But-2-enoyl-[acyl-carrier protein] => Butyryl-[acp]. Butyryl-[acp] + NAD+ <=> But-2-enoyl-[acyl-carrier protein] + NADH + H+ (R04429, EC 1.3.1.9). Catalysed by enoyl-[acyl-carrier protein] reductase I: fabI (GJG85_21325); enoyl-[acyl-carrier protein] reductase / trans-2-enoyl-CoA reductase (NAD+): fabV (GJG85_24390). Alternatively: Butyryl-[acp] + NADP+ <=> But-2-enoyl-[acyl-carrier protein] + NADPH + H+ (R04430, EC 1.3.1.10). Catalysed by enoyl-[acyl-carrier protein] reductase I: fabI.
5) Butyryl-[acp] + Malonyl-[acyl-carrier protein] => 3-Oxohexanoyl-[acp]. Butyryl-[acp] + Malonyl-[acyl-carrier protein] <=> 3-Oxohexanoyl-[acp] + CO2 + Acyl-carrier protein (R04952, EC 2.3.1.179, 2.3.1.41). Catalysed by 3-oxoacyl-[acyl-carrier-protein] synthase I: GJG85_07115, GJG85_10970, GJG85_10990, GJG85_14675; 3-oxoacyl-[acyl-carrier-protein] synthase II: fabF, GJG85_10975.
6) 3-Oxohexanoyl-[acp] => (3R)-3-Hydroxyhexanoyl-[acyl-carrier protein]. (3R)-3-Hydroxyhexanoyl-[acyl-carrier protein] + NADP+ <=> 3-Oxohexanoyl-[acp] + NADPH + H+ (R04953, EC 1.1.1.100). Catalysed by 3-oxoacyl-[acyl-carrier protein] reductase: fabG, GJG85_07110, GJG85_12210, GJG85_12630, GJG85_12810, GJG85_13230, GJG85_20965, GJG85_27365, GJG85_29450, GJG85_29510, GJG85_29690.
7) (3R)-3-Hydroxyhexanoyl-[acyl-carrier protein] => trans-Hex-2-enoyl-[acp]. (3R)-3-Hydroxyhexanoyl-[acyl-carrier protein] <=> trans-Hex-2-enoyl-[acp] + H2O (R04954, EC 4.2.1.59). Catalysed by 3-hydroxyacyl-[acyl-carrier-protein] dehydratase: fabZ.
8) trans-Hex-2-enoyl-[acp] => Hexanoyl-[acp]. Hexanoyl-[acp] + NAD+ <=> trans-Hex-2-enoyl-[acp] + NADH + H+ (R04955, EC 1.3.1.9). Catalysed by enoyl-[acyl-carrier protein] reductase I: fabI; enoyl-[acyl-carrier protein] reductase / trans-2-enoyl-CoA reductase (NAD+): fabV. Alternatively: Hexanoyl-[acp] + NADP+ <=> trans-Hex-2-enoyl-[acp] + NADPH + H+ (R04956, EC 1.3.1.10). Catalysed by enoyl-[acyl-carrier protein] reductase I: fabI.
9) Hexanoyl-[acp] + Malonyl-[acyl-carrier protein] => 3-Oxooctanoyl-[acp]. Hexanoyl-[acp] + Malonyl-[acyl-carrier protein] <=> 3-Oxooctanoyl-[acp] + CO2 + Acyl-carrier protein (R04957, EC 2.3.1.179, 2.3.1.41). Catalysed by 3-oxoacyl-[acyl-carrier-protein] synthase I: GJG85_07115, GJG85_10970, GJG85_10990, GJG85_14675; 3-oxoacyl-[acyl-carrier-protein] synthase II: fabF, GJG85_10975.
10) 3-Oxooctanoyl-[acp] => (3R)-3-Hydroxyoctanoyl-[acyl-carrier protein]. (3R)-3-Hydroxyoctanoyl-[acyl-carrier protein] + NADP+ <=> 3-Oxooctanoyl-[acp] + NADPH + H+ (R04536, EC 1.1.1.100). Catalysed by 3-oxoacyl-[acyl-carrier protein] reductase: fabG, GJG85_07110, GJG85_12210, GJG85_12630, GJG85_12810, GJG85_13230, GJG85_20965, GJG85_27365, GJG85_29450, GJG85_29510, GJG85_29690.
11) (3R)-3-Hydroxyoctanoyl-[acyl-carrier protein] => trans-Oct-2-enoyl-[acp]. (3R)-3-Hydroxyoctanoyl-[acyl-carrier protein] <=> trans-Oct-2-enoyl-[acp] + H2O (R04537, EC 4.2.1.59). Catalysed by 3-hydroxyacyl-[acyl-carrier-protein] dehydratase: fabZ.
12) trans-Oct-2-enoyl-[acp] => Octanoyl-[acp]. Octanoyl-[acp] + NAD+ <=> trans-Oct-2-enoyl-[acp] + NADH + H+ (R04958, EC 1.3.1.9). Catalysed by enoyl-[acyl-carrier protein] reductase I: fabI; enoyl-[acyl-carrier protein] reductase / trans-2-enoyl-CoA reductase (NAD+): fabV. Alternatively: Octanoyl-[acp] + NADP+ <=> trans-Oct-2-enoyl-[acp] + NADPH + H+ (R04959, EC 1.3.1.10). Catalysed by enoyl-[acyl-carrier protein] reductase I: fabI.
13) Octanoyl-[acp] + Malonyl-[acyl-carrier protein] => 3-Oxodecanoyl-[acp]. Octanoyl-[acp] + Malonyl-[acyl-carrier protein] <=> 3-Oxodecanoyl-[acp] + CO2 + Acyl-carrier protein (R04960, EC 2.3.1.179, 2.3.1.41). Catalysed by 3-oxoacyl-[acyl-carrier-protein] synthase I: GJG85_07115, GJG85_10970, GJG85_10990, GJG85_14675; 3-oxoacyl-[acyl-carrier-protein] synthase II: fabF, GJG85_10975.
14) 3-Oxodecanoyl-[acp] => (3R)-3-Hydroxydecanoyl-[acyl-carrier protein]. (3R)-3-Hydroxydecanoyl-[acyl-carrier protein] + NADP+ <=> 3-Oxodecanoyl-[acp] + NADPH (R04534, EC 1.1.1.100). Catalysed by 3-oxoacyl-[acyl-carrier protein] reductase: fabG, GJG85_07110, GJG85_12210, GJG85_12630, GJG85_12810, GJG85_13230, GJG85_20965, GJG85_27365, GJG85_29450, GJG85_29510, GJG85_29690.
15) (3R)-3-Hydroxydecanoyl-[acyl-carrier protein] => trans-Dec-2-enoyl-[acp]. (3R)-3-Hydroxydecanoyl-[acyl-carrier protein] <=> trans-Dec-2-enoyl-[acp] + H2O (R04535, EC 4.2.1.59). Catalysed by 3-hydroxyacyl-[acyl-carrier-protein] dehydratase: fabZ.
16) trans-Dec-2-enoyl-[acp] => Decanoyl-[acp]. Decanoyl-[acp] + NAD+ <=> trans-Dec-2-enoyl-[acp] + NADH + H+ (R04961, EC 1.3.1.9). Catalysed by enoyl-[acyl-carrier protein] reductase I: fabI; enoyl-[acyl-carrier protein] reductase / trans-2-enoyl-CoA reductase (NAD+): fabV. Alternatively: Decanoyl-[acp] + NADP+ <=> trans-Dec-2-enoyl-[acp] + NADPH + H+ (R04962, EC 1.3.1.10). Catalysed by enoyl-[acyl-carrier protein] reductase I: fabI.
17) Decanoyl-[acp] + Malonyl-[acyl-carrier protein] => 3-Oxododecanoyl-[acp]. Decanoyl-[acp] + Malonyl-[acyl-carrier protein] <=> 3-Oxododecanoyl-[acp] + CO2 + Acyl-carrier protein (R04963, EC 2.3.1.179, 2.3.1.41). Catalysed by 3-oxoacyl-[acyl-carrier-protein] synthase I: GJG85_07115, GJG85_10970, GJG85_10990, GJG85_14675; 3-oxoacyl-[acyl-carrier-protein] synthase II: fabF, GJG85_10975.
18) 3-Oxododecanoyl-[acp] => (3R)-3-Hydroxydodecanoyl-[acyl-carrier protein]. (3R)-3-Hydroxydodecanoyl-[acyl-carrier protein] + NADP+ <=> 3-Oxododecanoyl-[acp] + NADPH + H+ (R04964, EC 1.1.1.100). Catalysed by 3-oxoacyl-[acyl-carrier protein] reductase: fabG, GJG85_07110, GJG85_12210, GJG85_12630, GJG85_12810, GJG85_13230, GJG85_20965, GJG85_27365, GJG85_29450, GJG85_29510, GJG85_29690.
19) (3R)-3-Hydroxydodecanoyl-[acyl-carrier protein] => trans-Dodec-2-enoyl-[acp]. (3R)-3-Hydroxydodecanoyl-[acyl-carrier protein] <=> trans-Dodec-2-enoyl-[acp] + H2O (R04965, EC 4.2.1.59). Catalysed by 3-hydroxyacyl-[acyl-carrier-protein] dehydratase: fabZ.
20) trans-Dodec-2-enoyl-[acp] => Dodecanoyl-[acyl-carrier protein]. Dodecanoyl-[acyl-carrier protein] + NAD+ <=> trans-Dodec-2-enoyl-[acp] + NADH + H+ (R04724, EC 1.3.1.9). Catalysed by enoyl-[acyl-carrier protein] reductase I: fabI; enoyl-[acyl-carrier protein] reductase / trans-2-enoyl-CoA reductase (NAD+): fabV. Alternatively: Dodecanoyl-[acyl-carrier protein] + NADP+ <=> trans-Dodec-2-enoyl-[acp] + NADPH + H+ (R04725, EC 1.3.1.10). Catalysed by enoyl-[acyl-carrier protein] reductase I: fabI.
21) Dodecanoyl-[acyl-carrier protein] + Malonyl-[acyl-carrier protein] => 3-Oxotetradecanoyl-[acp]. Dodecanoyl-[acyl-carrier protein] + Malonyl-[acyl-carrier protein] <=> 3-Oxotetradecanoyl-[acp] + CO2 + Acyl-carrier protein (R04726, EC 2.3.1.179, 2.3.1.41). Catalysed by 3-oxoacyl-[acyl-carrier-protein] synthase I: GJG85_07115, GJG85_10970, GJG85_10990, GJG85_14675; 3-oxoacyl-[acyl-carrier-protein] synthase II: fabF, GJG85_10975.
22) 3-Oxotetradecanoyl-[acp] => (3R)-3-Hydroxytetradecanoyl-[acyl-carrier protein]. (3R)-3-Hydroxytetradecanoyl-[acyl-carrier protein] + NADP+ <=> 3-Oxotetradecanoyl-[acp] + NADPH + H+ (R04566, EC 1.1.1.100). Catalysed by 3-oxoacyl-[acyl-carrier protein] reductase: fabG, GJG85_07110, GJG85_12210, GJG85_12630, GJG85_12810, GJG85_13230, GJG85_20965, GJG85_27365, GJG85_29450, GJG85_29510, GJG85_29690.
23) (3R)-3-Hydroxytetradecanoyl-[acyl-carrier protein] => trans-Tetradec-2-enoyl-[acp]. (3R)-3-Hydroxytetradecanoyl-[acyl-carrier protein] <=> trans-Tetradec-2-enoyl-[acp] + H2O (R04568, EC 4.2.1.59). Catalysed by 3-hydroxyacyl-[acyl-carrier-protein] dehydratase: fabZ.
24) trans-Tetradec-2-enoyl-[acp] => Tetradecanoyl-[acp]. Tetradecanoyl-[acp] + NAD+ <=> trans-Tetradec-2-enoyl-[acp] + NADH + H+ (R04966, EC 1.3.1.9). Catalysed by enoyl-[acyl-carrier protein] reductase I: fabI; enoyl-[acyl-carrier protein] reductase / trans-2-enoyl-CoA reductase (NAD+): fabV. Alternatively: Tetradecanoyl-[acp] + NADP+ <=> trans-Tetradec-2-enoyl-[acp] + NADPH + H+ (R04967, EC 1.3.1.10). Catalysed by enoyl-[acyl-carrier protein] reductase I: fabI.
25) Tetradecanoyl-[acp] + Malonyl-[acyl-carrier protein] => 3-Oxohexadecanoyl-[acp]. Tetradecanoyl-[acp] + Malonyl-[acyl-carrier protein] <=> 3-Oxohexadecanoyl-[acp] + CO2 + Acyl-carrier protein (R04968, EC 2.3.1.179, 2.3.1.41). Catalysed by 3-oxoacyl-[acyl-carrier-protein] synthase I: GJG85_07115, GJG85_10970, GJG85_10990, GJG85_14675; 3-oxoacyl-[acyl-carrier-protein] synthase II: fabF, GJG85_10975.
26) 3-Oxohexadecanoyl-[acp] => (3R)-3-Hydroxypalmitoyl-[acyl-carrier protein]. (3R)-3-Hydroxypalmitoyl-[acyl-carrier protein] + NADP+ <=> 3-Oxohexadecanoyl-[acp] + NADPH + H+ (R04543, EC 1.1.1.100). Catalysed by 3-oxoacyl-[acyl-carrier protein] reductase: fabG, GJG85_07110, GJG85_12210, GJG85_12630, GJG85_12810, GJG85_13230, GJG85_20965, GJG85_27365, GJG85_29450, GJG85_29510, GJG85_29690.
27) (3R)-3-Hydroxypalmitoyl-[acyl-carrier protein] => trans-Hexadec-2-enoyl-[acp]. (3R)-3-Hydroxypalmitoyl-[acyl-carrier protein] <=> trans-Hexadec-2-enoyl-[acp] + H2O (R04544, EC 4.2.1.59). Catalysed by 3-hydroxyacyl-[acyl-carrier-protein] dehydratase: fabZ.
28) trans-Hexadec-2-enoyl-[acp] => Hexadecanoyl-[acp]. Hexadecanoyl-[acp] + NAD+ <=> trans-Hexadec-2-enoyl-[acp] + NADH + H+ (R04969, EC 1.3.1.9). Catalysed by enoyl-[acyl-carrier protein] reductase I: fabI; enoyl-[acyl-carrier protein] reductase / trans-2-enoyl-CoA reductase (NAD+): fabV. Alternatively: Hexadecanoyl-[acp] + NADP+ <=> trans-Hexadec-2-enoyl-[acp] + NADPH + H+ (R04970, EC 1.3.1.10). Catalysed by enoyl-[acyl-carrier protein] reductase I: fabI.

beta-Oxidation (module M00087, complete in this genome):
1) Palmitoyl-CoA => trans-Hexadec-2-enoyl-CoA. Palmitoyl-CoA + FAD <=> trans-Hexadec-2-enoyl-CoA + FADH2 (R01279, EC 1.3.8.7). Catalysed by acyl-CoA dehydrogenase: GJG85_08490, GJG85_17785, GJG85_25970, GJG85_31385.
2) trans-Hexadec-2-enoyl-CoA <=> (S)-3-Hydroxyhexadecanoyl-CoA. (S)-3-Hydroxyhexadecanoyl-CoA <=> trans-Hexadec-2-enoyl-CoA + H2O (R04738, EC 4.2.1.17). Catalysed by enoyl-CoA hydratase: GJG85_02750.
3) (S)-3-Hydroxyhexadecanoyl-CoA <=> 3-Oxopalmitoyl-CoA. (S)-3-Hydroxyhexadecanoyl-CoA + NAD+ <=> 3-Oxopalmitoyl-CoA + NADH + H+ (R04737, EC 1.1.1.35). Catalysed by 3-hydroxyacyl-CoA dehydrogenase: GJG85_10080, GJG85_14425, GJG85_15235.
4) 3-Oxopalmitoyl-CoA <=> Tetradecanoyl-CoA + Acetyl-CoA. Tetradecanoyl-CoA + Acetyl-CoA <=> CoA + 3-Oxopalmitoyl-CoA (R03991, EC 2.3.1.16). Catalysed by acetyl-CoA acyltransferase: GJG85_10070, GJG85_14420.
5) Tetradecanoyl-CoA => trans-Tetradec-2-enoyl-CoA. Tetradecanoyl-CoA + FAD <=> trans-Tetradec-2-enoyl-CoA + FADH2 (R03990, EC 1.3.8.7). Catalysed by acyl-CoA dehydrogenase: GJG85_08490, GJG85_17785, GJG85_25970, GJG85_31385.
6) trans-Tetradec-2-enoyl-CoA <=> (S)-3-Hydroxytetradecanoyl-CoA. (S)-3-Hydroxytetradecanoyl-CoA <=> trans-Tetradec-2-enoyl-CoA + H2O (R04740, EC 4.2.1.17). Catalysed by enoyl-CoA hydratase: GJG85_02750.
7) (S)-3-Hydroxytetradecanoyl-CoA <=> 3-Oxotetradecanoyl-CoA. (S)-3-Hydroxytetradecanoyl-CoA + NAD+ <=> 3-Oxotetradecanoyl-CoA + NADH (R04739, EC 1.1.1.35). Catalysed by 3-hydroxyacyl-CoA dehydrogenase: GJG85_10080, GJG85_14425, GJG85_15235.
8) 3-Oxotetradecanoyl-CoA <=> Lauroyl-CoA + Acetyl-CoA. Lauroyl-CoA + Acetyl-CoA <=> CoA + 3-Oxotetradecanoyl-CoA (R03858, EC 2.3.1.16). Catalysed by acetyl-CoA acyltransferase: GJG85_10070, GJG85_14420.
9) Lauroyl-CoA => 2-trans-Dodecenoyl-CoA. Lauroyl-CoA + FAD <=> 2-trans-Dodecenoyl-CoA + FADH2 (R03857, EC 1.3.8.7). Catalysed by acyl-CoA dehydrogenase: GJG85_08490, GJG85_17785, GJG85_25970, GJG85_31385.
10) 2-trans-Dodecenoyl-CoA <=> (S)-3-Hydroxydodecanoyl-CoA. (S)-3-Hydroxydodecanoyl-CoA <=> 2-trans-Dodecenoyl-CoA + H2O (R04170, EC 4.2.1.17). Catalysed by enoyl-CoA hydratase: GJG85_02750.
11) (S)-3-Hydroxydodecanoyl-CoA <=> 3-Oxododecanoyl-CoA. (S)-3-Hydroxydodecanoyl-CoA + NAD+ <=> 3-Oxododecanoyl-CoA + NADH + H+ (R04741, EC 1.1.1.35). Catalysed by 3-hydroxyacyl-CoA dehydrogenase: GJG85_10080, GJG85_14425, GJG85_15235.
12) 3-Oxododecanoyl-CoA <=> Decanoyl-CoA + Acetyl-CoA. Decanoyl-CoA + Acetyl-CoA <=> CoA + 3-Oxododecanoyl-CoA (R04742, EC 2.3.1.16). Catalysed by acetyl-CoA acyltransferase: GJG85_10070, GJG85_14420.
13) Decanoyl-CoA => trans-Dec-2-enoyl-CoA. Decanoyl-CoA + FAD <=> trans-Dec-2-enoyl-CoA + FADH2 (R04754, EC 1.3.8.7). Catalysed by acyl-CoA dehydrogenase: GJG85_08490, GJG85_17785, GJG85_25970, GJG85_31385.
14) trans-Dec-2-enoyl-CoA <=> (S)-Hydroxydecanoyl-CoA. (S)-Hydroxydecanoyl-CoA <=> trans-Dec-2-enoyl-CoA + H2O (R04744, EC 4.2.1.17). Catalysed by enoyl-CoA hydratase: GJG85_02750.
15) (S)-Hydroxydecanoyl-CoA <=> 3-Oxodecanoyl-CoA. (S)-Hydroxydecanoyl-CoA + NAD+ <=> 3-Oxodecanoyl-CoA + NADH + H+ (R04743, EC 1.1.1.35). Catalysed by 3-hydroxyacyl-CoA dehydrogenase: GJG85_10080, GJG85_14425, GJG85_15235.
16) 3-Oxodecanoyl-CoA <=> Octanoyl-CoA + Acetyl-CoA. Octanoyl-CoA + Acetyl-CoA <=> CoA + 3-Oxodecanoyl-CoA (R03778, EC 2.3.1.16). Catalysed by acetyl-CoA acyltransferase: GJG85_10070, GJG85_14420.
17) Octanoyl-CoA => trans-Oct-2-enoyl-CoA. Octanoyl-CoA + FAD <=> trans-Oct-2-enoyl-CoA + FADH2 (R03777, EC 1.3.8.7). Catalysed by acyl-CoA dehydrogenase: GJG85_08490, GJG85_17785, GJG85_25970, GJG85_31385.
18) trans-Oct-2-enoyl-CoA <=> (S)-3-Hydroxyoctanoyl-CoA. (S)-3-Hydroxyoctanoyl-CoA <=> trans-Oct-2-enoyl-CoA + H2O (R04746, EC 4.2.1.17). Catalysed by enoyl-CoA hydratase: GJG85_02750.
19) (S)-3-Hydroxyoctanoyl-CoA <=> 3-Oxooctanoyl-CoA. (S)-3-Hydroxyoctanoyl-CoA + NAD+ <=> 3-Oxooctanoyl-CoA + NADH + H+ (R04745, EC 1.1.1.35). Catalysed by 3-hydroxyacyl-CoA dehydrogenase: GJG85_10080, GJG85_14425, GJG85_15235.
20) 3-Oxooctanoyl-CoA <=> Hexanoyl-CoA + Acetyl-CoA. Hexanoyl-CoA + Acetyl-CoA <=> CoA + 3-Oxooctanoyl-CoA (R04747, EC 2.3.1.16). Catalysed by acetyl-CoA acyltransferase: GJG85_10070, GJG85_14420.
21) Hexanoyl-CoA => trans-Hex-2-enoyl-CoA. Hexanoyl-CoA + FAD <=> trans-Hex-2-enoyl-CoA + FADH2 (R04751, EC 1.3.8.7). Catalysed by acyl-CoA dehydrogenase: GJG85_08490, GJG85_17785, GJG85_25970, GJG85_31385.
22) trans-Hex-2-enoyl-CoA <=> (S)-Hydroxyhexanoyl-CoA. (S)-Hydroxyhexanoyl-CoA <=> trans-Hex-2-enoyl-CoA + H2O (R04749, EC 4.2.1.17). Catalysed by enoyl-CoA hydratase: GJG85_02750.
23) (S)-Hydroxyhexanoyl-CoA <=> 3-Oxohexanoyl-CoA. (S)-Hydroxyhexanoyl-CoA + NAD+ <=> 3-Oxohexanoyl-CoA + NADH + H+ (R04748, EC 1.1.1.35). Catalysed by 3-hydroxyacyl-CoA dehydrogenase: GJG85_10080, GJG85_14425, GJG85_15235.
24) 3-Oxohexanoyl-CoA <=> Butanoyl-CoA + Acetyl-CoA. Acetyl-CoA + Butanoyl-CoA <=> CoA + 3-Oxohexanoyl-CoA (R01177, EC 2.3.1.16, 2.3.1.9). Catalysed by acetyl-CoA C-acetyltransferase: GJG85_09230, GJG85_14705, GJG85_29895, GJG85_30355; acetyl-CoA acyltransferase: GJG85_10070, GJG85_14420.
25) Butanoyl-CoA <=> Crotonoyl-CoA. Butanoyl-CoA + FAD <=> FADH2 + Crotonoyl-CoA (R01175, EC 1.3.8.7). Catalysed by acyl-CoA dehydrogenase: GJG85_08490, GJG85_17785, GJG85_25970, GJG85_31385.
26) Crotonoyl-CoA <=> (S)-3-Hydroxybutanoyl-CoA. (S)-3-Hydroxybutanoyl-CoA <=> Crotonoyl-CoA + H2O (R03026, EC 4.2.1.17). Catalysed by enoyl-CoA hydratase: GJG85_02750.
27) (S)-3-Hydroxybutanoyl-CoA <=> Acetoacetyl-CoA. (S)-3-Hydroxybutanoyl-CoA + NAD+ <=> Acetoacetyl-CoA + NADH + H+ (R01975, EC 1.1.1.35). Catalysed by 3-hydroxyacyl-CoA dehydrogenase: GJG85_10080, GJG85_14425, GJG85_15235.
28) Acetoacetyl-CoA <=> Acetyl-CoA. 2 Acetyl-CoA <=> CoA + Acetoacetyl-CoA (R00238, EC 2.3.1.16, 2.3.1.9). Catalysed by acetyl-CoA C-acetyltransferase: GJG85_09230, GJG85_14705, GJG85_29895, GJG85_30355; acetyl-CoA acyltransferase: GJG85_10070, GJG85_14420.

Fatty acid biosynthesis, initiation (module M00082, complete in this genome):
1) Acetyl-CoA => Malonyl-CoA. ATP + Acetyl-CoA + HCO3- <=> ADP + Orthophosphate + Malonyl-CoA (R00742, EC 6.4.1.2). Catalysed by acetyl-CoA carboxylase, biotin carboxylase subunit: accC (GJG85_03095), GJG85_15540; acetyl-CoA carboxylase carboxyl transferase subunit alpha: GJG85_11070; acetyl-CoA carboxylase carboxyl transferase subunit beta: GJG85_29220; acetyl-CoA/propionyl-CoA/long-chain acyl-CoA carboxylase, biotin carboxylase, biotin carboxyl carrier protein: GJG85_29650.
2) Malonyl-CoA => Malonyl-[acyl-carrier protein]. Malonyl-CoA + Acyl-carrier protein <=> CoA + Malonyl-[acyl-carrier protein] (R01626, EC 2.3.1.39). Catalysed by [acyl-carrier-protein] S-malonyltransferase: fabD (GJG85_05570), GJG85_06320.
3) From the substrate of step 1: Acetyl-CoA => Acetyl-[acyl-carrier protein]. Reaction R01624.
4) Acetyl-[acyl-carrier protein] + Malonyl-[acyl-carrier protein] => Acetoacetyl-[acp]. Reaction R04355 (GJG85_07115, GJG85_10970, GJG85_10990, GJG85_14675, fabF, GJG85_10975), as in step 1 of module M00083.
Alternative to steps 3-4: Acetyl-CoA + Malonyl-[acyl-carrier protein] => Acetoacetyl-[acp]. Acetyl-CoA + Malonyl-[acyl-carrier protein] <=> Acetoacetyl-[acp] + CoA + CO2 (R10707, EC 2.3.1.180). Catalysed by 3-oxoacyl-[acyl-carrier-protein] synthase III: fabH (GJG85_05565), fabH (GJG85_31725).

Further reactions:
Hexadecanoic acid => Palmitoyl-CoA. ATP + Hexadecanoic acid + CoA <=> AMP + Palmitoyl-CoA + Diphosphate (R01280, EC 6.2.1.3). Catalysed by long-chain-fatty-acid---CoA ligase: GJG85_02795, GJG85_07705, GJG85_13615, GJG85_29455, GJG85_29915, GJG85_30475.
Hexadecanoyl-[acp] => 3-Oxostearoyl-[acp]. Hexadecanoyl-[acp] + Malonyl-[acyl-carrier protein] <=> 3-Oxostearoyl-[acp] + Acyl-carrier protein + CO2 (R07762, EC 2.3.1.179, 2.3.1.41). Catalysed by 3-oxoacyl-[acyl-carrier-protein] synthase I: GJG85_07115, GJG85_10970, GJG85_10990, GJG85_14675; 3-oxoacyl-[acyl-carrier-protein] synthase II: fabF, GJG85_10975.
3-Oxostearoyl-[acp] => (3R)-3-Hydroxyoctadecanoyl-[acyl-carrier protein]. 3-Oxostearoyl-[acp] + NADPH + H+ <=> (3R)-3-Hydroxyoctadecanoyl-[acyl-carrier protein] + NADP+ (R07763, EC 1.1.1.100). Catalysed by 3-oxoacyl-[acyl-carrier protein] reductase: fabG, GJG85_07110, GJG85_12210, GJG85_12630, GJG85_12810, GJG85_13230, GJG85_20965, GJG85_27365, GJG85_29450, GJG85_29510, GJG85_29690.
(3R)-3-Hydroxyoctadecanoyl-[acyl-carrier protein] => (2E)-Octadecenoyl-[acp]. (3R)-3-Hydroxyoctadecanoyl-[acyl-carrier protein] <=> (2E)-Octadecenoyl-[acp] + H2O (R07764, EC 2.3.1.-, 4.2.1.-). Catalysed by 3-hydroxyacyl-[acyl-carrier-protein] dehydratase: fabZ.
(2E)-Octadecenoyl-[acp] => Octadecanoyl-[acyl-carrier protein]. (2E)-Octadecenoyl-[acp] + NADH + H+ <=> Octadecanoyl-[acyl-carrier protein] + NAD+ (R07765, EC 1.3.1.9). Catalysed by enoyl-[acyl-carrier protein] reductase I: fabI.
Links Stearoyl-CoA and Oleoyl-CoA. Stearoyl-CoA + 2 Ferrocytochrome b5 + Oxygen + 2 H+ <=> Oleoyl-CoA + 2 Ferricytochrome b5 + 2 H2O (R02222, EC 1.14.19.1). Catalysed by stearoyl-CoA desaturase (Delta-9 desaturase): GJG85_13370.

Modules complete in this genome:
beta-Oxidation, acyl-CoA synthesis (M00086)
Fatty acid biosynthesis, initiation (M00082)
Fatty acid biosynthesis, elongation (M00083)
beta-Oxidation (M00087)
